Pathway: Fructose and mannose metabolism - Brachybacterium sp. P6-10-X1
KEGG pathway brx00051
Organism: Brachybacterium sp. P6-10-X1 (Prokaryotes > Bacteria > Actinomycetota > Brachybacterium)
Genes are placed on KEGG's reference pathway by orthology. The organism may not use every step.
Only part of this genome's gene assignments is listed here.
Class: Metabolism > Carbohydrate metabolism

[Reactions]
- D-Mannose 6-phosphate <=> D-Mannose 1-phosphate (R01818, EC 5.4.2.8). Catalysed by phosphomannomutase: BH708_06810.
- D-Fructose => D-Fructose 6-phosphate. ATP + D-Fructose <=> ADP + D-Fructose 6-phosphate (R00760, EC 2.7.1.4). Catalysed by fructokinase: BH708_02655, BH708_07970.
- D-Fructose 6-phosphate => D-Fructose 1,6-bisphosphate. ATP + D-Fructose 6-phosphate <=> ADP + D-Fructose 1,6-bisphosphate (R00756, EC 2.7.1.11). Catalysed by 6-phosphofructokinase 2: BH708_07310.
- D-Fructose 1,6-bisphosphate => D-Fructose 6-phosphate. D-Fructose 1,6-bisphosphate + H2O <=> D-Fructose 6-phosphate + Orthophosphate (R00762, EC 3.1.3.11). Catalysed by fructose-1,6-bisphosphatase II: BH708_14310.
- D-Fructose 1,6-bisphosphate <=> D-Glyceraldehyde 3-phosphate. D-Fructose 1,6-bisphosphate <=> Glycerone phosphate + D-Glyceraldehyde 3-phosphate (R01068, EC 4.1.2.13). Catalysed by fructose-bisphosphate aldolase, class II: BH708_09465.
- D-Glyceraldehyde 3-phosphate <=> Glycerone phosphate (R01015, EC 5.3.1.1). Catalysed by triosephosphate isomerase (TIM): BH708_02145.
- D-Fructose 1-phosphate <=> Glycerone phosphate + D-Glyceraldehyde (R02568, EC 4.1.2.13). Catalysed by fructose-bisphosphate aldolase, class II: BH708_09465.
- L-Rhamnose <=> L-Rhamnulose (R02437, EC 5.3.1.14). Catalysed by L-rhamnose isomerase / sugar isomerase: BH708_11740.
- alpha-D-Glucose <=> D-Fructose (R00878, EC 5.3.1.5). Catalysed by xylose isomerase: BH708_14195.
- D-Allose 6-phosphate <=> D-Allulose 6-phosphate (R09030, EC 5.3.1.6). Catalysed by ribose 5-phosphate isomerase B: BH708_00215, BH708_11920.

[Modules complete in this genome]
- GDP-Man biosynthesis, Fru-6P => GDP-Man (M01000)
